One subsystem of Path2Models BMID000000140597, a genome-scale metabolic model of Treponema pallidum (strain Nichols): 1 reaction and 1 gene.
The model assigns no subsystems; reactions are grouped by the KEGG pathway of their KEGG reaction, so a group may be only a fragment of its pathway. Arrows are two-way because the pipeline did not curate directions.

- Dimethylallyl diphosphate + polynucleotide ⇌ diphosphate(3-) + tRNA containing 6-isopentenyladenosine in the intracellular. delta2-isopentenyl-diphosphate:tRNA isopentenyltransferase (EC 2.5.1.75, 2.5.1.8), encoded by TP0637. KEGG R01122.

Subsystem: Zeatin biosynthesis